One subsystem of 286636.3 (emmamglass/PATHGENN), a genome-scale metabolic model of Streptococcus pyogenes MGAS10394: 3 reactions and 3 genes.
The model file names no subsystems; reactions are grouped by the subsystem or pathway that their identifiers have in BiGG, VMH, KEGG or MetaCyc, so a group may be only a fragment of its pathway.
Identifiers like spy:SPy_1139 are KEGG genes, often of other species, which seem to stand in for this genome's matching genes.

1. 2-Hydroxy-5-Methyl-Cis,Cis-Muconate 2-Oxo-5-Methyl-Cis-Muconate Isomerase, EC 5.3.2.-
   2-Hydroxy-5-methyl-cis,cis-muconate ⇌ 2-Oxo-5-methyl-cis-muconate  (cytosol)
   Genes: spy:SPy_1139

2. 4-Methylcatechol:oxygen 2,3-oxidoreductase(decyclizing), EC 1.13.11.2
   4-Methylcatechol + O2 → 2-Hydroxy-5-methyl-cis,cis-muconic semialdehyde + H+  (cytosol)
   Genes: spa:M6_Spy1786 or too:C7K38_03785

3. 3-Methylcatechol:oxygen 2,3-oxidoreductase(decyclizing), EC 1.13.11.2
   3-Methylcatechol + O2 → 2-Hydroxy-6-oxo-hept-2,4-dienoate + H+  (cytosol)
   Genes: spa:M6_Spy1786 or too:C7K38_03785

Genes: spy:SPy_1139, spa:M6_Spy1786, too:C7K38_03785

Subsystem: Xylene degradation